One subsystem of metaCycRxns (SysBioChalmers/RAVEN), a genome-scale metabolic model of an organism or community that the file does not name: 5 reactions.

reaction | equation | compartment | EC | gene rule | PMID
GDPmannose 4,6-hydro-lyase | GDP-mannose -> GDP-4-dehydro-D-rhamnose + H2O | several | 4.2.1.47 | - | -
RXN-8954 | GDP-4-dehydro-D-rhamnose + L-Glutamate -> 2-Oxoglutarate + 2-GDP-(2S,3S,6R)-3-hydroxy-5-amino-6-methyl-3,6-dihydro-2H-pyran + H+ + H2O | several | - | - | -
RXN-15217 | 2-GDP-(2S,3S,6R)-3-hydroxy-5-amino-6-methyl-3,6-dihydro-2H-pyran + H+ -> 2-GDP-(2S,3S,6R)-3-hydroxy-5-imino-6-methyloxane | several | - | - | -
RXN-15218 | 2-GDP-(2S,3S,6R)-3-hydroxy-5-imino-6-methyloxane + H2O -> NH3 + GDP-4-dehydro-3,6-dideoxy-alpha-D-mannose | several | - | - | -
RXN-8955 | GDP-4-dehydro-3,6-dideoxy-alpha-D-mannose + NADH-P-OR-NOP + H+ -> GDP-L-colitose + NAD(P)+ | several | 1.1.1.356 | - | -

Subsystem: GDP-L-colitose biosynthesis